Nucleotide metabolism in Homo sapiens
Subsystem of MALME_3M (SysBioChalmers/EnzymeConstrained_humanModels), a genome-scale metabolic model of Homo sapiens. It holds 109 reactions and 135 genes.

1. HMR_3965, EC 3.6.1.23
   dUDP + H2O => dUMP + H+ + Pi  (cytosol)
   Genes: DUT

2. HMR_3968, EC 2.7.4.9
   ADP + dUDP <=> ATP + dUMP  (cytosol)
   Genes: DTYMK

3. Nucleoside-Triphosphate Diphosphatase (HMR_3966), EC 3.6.1.19
   ATP + H2O => AMP + H+ + PPi  (mitochondria)
   Genes: ITPA

4. HMR_3967, EC 2.7.4.14
   CDP + GDP <=> CMP + GTP  (cytosol)
   Genes: CMPK1

5. HMR_3999, EC 3.6.1.5
   ADP + H2O => AMP + H+ + Pi  (extracellular)
   Genes: ENTPD1
   Evidence: PMID 11278936

6. HMR_4024, EC 2.7.4.14, 2.7.4.25
   ADP + CDP <=> ATP + CMP  (cytosol)
   Genes: CMPK1
   Evidence: PMID 10462544, 11912132, 132087, 7581800, 8867780

7. HMR_4054, EC 2.7.1.21
   ATP + thymidine => ADP + dTMP + H+  (cytosol)
   Genes: TK1
   Evidence: PMID 1063125, 14519855, 3457791

8. HMR_4061, EC 3.6.1.39, 3.6.1.5
   H2O + UTP => H+ + Pi + UDP  (extracellular)
   Genes: ENTPD1
   Evidence: PMID 15652174, 16752921, 17095758

9. HMR_4083
   adenosine + ATP => ADP + AMP + H+  (mitochondria)
   Genes: ADK or DCK

10. HMR_4136, EC 3.6.5.1, 3.6.5.2, 3.6.5.3, 3.6.5.4, 3.6.5.5, 3.6.5.6
   GTP + H2O => GDP + H+ + Pi  (extracellular)
   Genes: DNM2 or DNM1L or EEF1A2 or DNM1 or ENTPD1 or EFL1 or EEF1A1 or GFM2 or EEF2 or GFM1 or CANT1 or TUFM or ENTPD5 or ENTPD4 or ENTPD6
   Evidence: PMID 15652174, 16752921, 17095758

11. HMR_4180, EC 2.7.1.48
   ATP + cytidine => ADP + CMP + H+  (cytosol)
   Genes: UCK1 or UCK2 or UCKL1
   Evidence: PMID 132087, 64250

12. HMR_4185, EC 2.7.7.4
   ATP + H+ + sulfate => adenylyl sulfate + PPi  (cytosol)
   Genes: PAPSS1 or PAPSS2
   Evidence: PMID 10679223

13. HMR_4186, EC 2.7.1.25
   adenylyl sulfate + ATP => ADP + H+ + PAPS  (cytosol)
   Genes: PAPSS1 or PAPSS2
   Evidence: PMID 10679223, 11931637

14. HMR_4342, EC 3.6.1.5, 3.6.1.6
   H2O + IDP => H+ + IMP + Pi  (extracellular)
   Genes: ENTPD1 or CANT1 or ENTPD5 or ENTPD4 or ENTPD6
   Evidence: PMID 15652174, 16752921, 17095758

15. HMR_4483, EC 2.7.1.21
   ATP + thymidine => ADP + dTMP + H+  (mitochondria)
   Genes: TK2
   Evidence: PMID 1063125, 14519855, 3457791

16. HMR_4516, EC 3.6.1.12
   dCDP + H2O => dCMP + H+ + Pi  (cytosol)
   Genes: DCTPP1
   Evidence: PMID 6121703

17. HMR_4507, EC 3.5.4.12
   dCMP + H2O => dUMP + NH3  (cytosol)
   Genes: DCTD
   Evidence: PMID 8448179

18. HMR_8450, EC 2.7.4.14
   dCDP + dGDP <=> dCMP + dGTP  (cytosol)
   Genes: CMPK1

19. HMR_8452, EC 2.7.4.14
   2 dCDP <=> dCMP + dCTP  (cytosol)
   Genes: CMPK1

20. HMR_8454, EC 2.7.4.14
   dADP + dCDP <=> dATP + dCMP  (cytosol)
   Genes: CMPK1

21. HMR_7160, EC 2.7.7.7
   0.3 dATP + 0.2 dCTP + 0.2 dGTP + 0.3 dTTP => DNA + PPi  (cytosol)
   Genes: (POLE4 and POLE3) or (POLD1 and POLD3 and POLD2 and POLD4) or (POLA2 and POLA1) or (POLA2 and POLD1 and POLD3 and POLE2 and POLA1 and POLD2 and POLE4 and POLE3 and POLD4 and POLE) or REV3L or POLQ or POLB or POLI or RFC5 or TENT4A or POLK or POLM or MYBBP1A or POLG or POLL or POLH or POLG2

22. HMR_7163, EC 3.1.11.2
   DNA + H2O => 0.3 dAMP + 0.2 dCMP + 0.2 dGMP + 0.3 dTMP + H+  (cytosol)
   Genes: (RAD1 and RAD9A) or ENSG00000164053 or TREX2 or TREX1

23. HMR_8456, EC 2.7.4.14
   dCDP + UDP <=> dCMP + UTP  (cytosol)
   Genes: CMPK1

24. HMR_8463, EC 2.7.4.14
   CDP + dCDP <=> CTP + dCMP  (cytosol)
   Genes: CMPK1

25. HMR_7161, EC 2.7.7.6, 2.7.7.19, 2.7.7.52
   0.18 ATP + 0.3 CTP + 0.34 GTP + 0.18 UTP => PPi + RNA  (cytosol)
   Genes: (POLR3G or POLR3GL) and (PAPOLA or PAPOLG or TENT2) and (TUT7 or TUT4 or TUT1) and POLR2J and POLR3B and POLR2B and POLR3E and POLR1H and POLR1A and POLR2E and POLRMT and POLR2F and POLR3H and POLR2C and POLR2I and MTPAP and POLR1B and POLR3F and POLR1E and POLR2D and POLR2K and POLR3A and POLR3K and POLR2H and POLR2G and POLR3D and POLR1C and POLR2L and ENSG00000181222 and POLR3C and ENSG00000186184

26. HMR_7164, EC 3.1.11.2
   H2O + RNA => 0.18 AMP + 0.3 CMP + 0.34 GMP + H+ + 0.18 UMP  (cytosol)
   Genes: (RAD1 and RAD9A) or ENSG00000164053 or TREX2 or TREX1

27. HMR_7863, EC 2.7.4.14
   CDP + UDP <=> CTP + UMP  (cytosol)
   Genes: CMPK1

28. HMR_8465, EC 2.7.4.14
   2 CDP <=> CMP + CTP  (cytosol)
   Genes: CMPK1

29. HMR_7865, EC 2.7.4.14
   2 UDP <=> UMP + UTP  (cytosol)
   Genes: CMPK1

30. HMR_7867, EC 2.7.4.14
   GDP + UDP <=> GTP + UMP  (cytosol)
   Genes: CMPK1

31. HMR_7869, EC 2.7.4.14
   dADP + UDP <=> dATP + UMP  (cytosol)
   Genes: CMPK1

32. HMR_8469, EC 2.7.4.14
   CDP + dADP <=> CMP + dATP  (cytosol)
   Genes: CMPK1

33. HMR_7871, EC 2.7.4.14
   dCDP + UDP <=> dCTP + UMP  (cytosol)
   Genes: CMPK1

34. HMR_8471, EC 2.7.4.14
   CDP + dCDP <=> CMP + dCTP  (cytosol)
   Genes: CMPK1

35. HMR_7873, EC 2.7.4.14
   dGDP + UDP <=> dGTP + UMP  (cytosol)
   Genes: CMPK1

36. HMR_8448, EC 2.7.4.14
   CDP + dGDP <=> CMP + dGTP  (cytosol)
   Genes: CMPK1

37. HMR_8467, EC 2.7.4.14
   CDP + UDP <=> CMP + UTP  (cytosol)
   Genes: CMPK1

38. HMR_4601, EC 2.7.1.113
   ATP + deoxyguanosine => ADP + dGMP + H+  (mitochondria)
   Genes: DGUOK
   Evidence: PMID 15748706

39. HMR_4633, EC 2.7.1.76
   ATP + deoxyadenosine => ADP + dAMP + H+  (cytosol)
   Genes: ADA
   Evidence: PMID 11812127, 202960

40. HMR_4680, EC 2.4.2.3
   2-deoxy-D-ribose-1-phosphate + uracil <=> deoxyuridine + Pi  (cytosol)
   Genes: UPP1
   Evidence: PMID 14038100, 14156740, 6198074, 7838140

41. HMR_4641, EC 2.7.1.21
   ATP + deoxyuridine => ADP + dUMP + H+  (cytosol)
   Genes: TK1
   Evidence: PMID 1063125, 16630572, 3457791

42. HMR_4806, EC 2.1.2.2
   10-formyl-THF + GAR => H+ + N-formyl-GAR + THF  (cytosol)
   Genes: GART
   Evidence: PMID 11381136, 4084560, 9265631

43. HMR_7162, EC 2.7.7.8
   0.18 ADP + 0.3 CDP + 0.34 GDP + 0.18 UDP => Pi + RNA  (cytosol)
   Genes: (POLR3G or POLR3GL) and (PAPOLA or PAPOLG or TENT2) and (TUT7 or TUT4 or TUT1) and POLR2J and POLR3B and POLR2B and POLR3E and POLR1H and POLR1A and POLR2E and POLRMT and POLR2F and POLR3H and POLR2C and POLR2I and MTPAP and POLR1B and POLR3F and POLR1E and POLR2D and POLR2K and POLR3A and POLR3K and POLR2H and POLR2G and POLR3D and POLR1C and POLR2L and ENSG00000181222 and POLR3C and ENSG00000186184

44. HMR_7713, EC 3.1.3.5
   AMP + H2O => adenosine + Pi  (lysosome)
   Genes: NT5C2 or NT5C3A or NT5C or NT5E or NT5C3B or NT5M

45. HMR_7716, EC 3.1.3.5
   H2O + UMP => Pi + uridine  (lysosome)
   Genes: NT5C2 or NT5C3A or NT5C or NT5E or NT5C3B or NT5M

46. HMR_7721, EC 3.1.3.5
   CMP + H2O => cytidine + Pi  (lysosome)
   Genes: NT5C2 or NT5C3A or NT5C or NT5E or NT5C3B or NT5M

47. HMR_7725, EC 3.1.3.-
   dTMP + H2O => Pi + thymidine  (lysosome)
   Genes: NT5C2 or NT5C3A or NT5C or NT5E or NT5C3B or NT5M

48. HMR_7728, EC 3.1.3.5
   GMP + H2O => guanosine + Pi  (lysosome)
   Genes: NT5C2 or NT5C3A or NT5C or NT5E or NT5C3B or NT5M

49. HMR_7801, EC 2.7.4.10
   ADP + GDP <=> AMP + GTP  (mitochondria)
   Genes: AK3

50. HMR_7866, EC 2.7.4.14
   2 UDP <=> UMP + UTP  (nucleus)
   Genes: CMPK1

51. HMR_7864, EC 2.7.4.14
   CDP + UDP <=> CTP + UMP  (nucleus)
   Genes: CMPK1

52. HMR_7885, EC 2.7.4.6
   ADP + CTP <=> ATP + CDP  (nucleus)
   Genes: NME1-NME2 or NME1 or NME2

53. HMR_8449, EC 2.7.4.14
   CDP + dGDP <=> CMP + dGTP  (nucleus)
   Genes: CMPK1

54. HMR_7874, EC 2.7.4.14
   dGDP + UDP <=> dGTP + UMP  (nucleus)
   Genes: CMPK1

55. HMR_7888, EC 2.7.4.6
   ADP + dGTP <=> ATP + dGDP  (nucleus)
   Genes: NME1-NME2 or NME1 or NME2

56. HMR_8451, EC 2.7.4.14
   dCDP + dGDP <=> dCMP + dGTP  (nucleus)
   Genes: CMPK1

57. HMR_8453, EC 2.7.4.14
   2 dCDP <=> dCMP + dCTP  (nucleus)
   Genes: CMPK1

58. HMR_8455, EC 2.7.4.14
   dADP + dCDP <=> dATP + dCMP  (nucleus)
   Genes: CMPK1

59. HMR_7870, EC 2.7.4.14
   dADP + UDP <=> dATP + UMP  (nucleus)
   Genes: CMPK1

60. HMR_7892, EC 2.7.4.6
   ADP + dATP <=> ATP + dADP  (nucleus)
   Genes: NME1-NME2 or NME1 or NME2

61. HMR_8470, EC 2.7.4.14
   CDP + dADP <=> CMP + dATP  (nucleus)
   Genes: CMPK1

62. HMR_7868, EC 2.7.4.14
   GDP + UDP <=> GTP + UMP  (nucleus)
   Genes: CMPK1

63. HMR_7872, EC 2.7.4.14
   dCDP + UDP <=> dCTP + UMP  (nucleus)
   Genes: CMPK1

64. HMR_7891, EC 2.7.4.6
   ADP + dCTP <=> ATP + dCDP  (nucleus)
   Genes: NME1-NME2 or NME1 or NME2

65. HMR_8457, EC 2.7.4.14
   dCDP + UDP <=> dCMP + UTP  (nucleus)
   Genes: CMPK1

66. HMR_8459, EC 2.7.4.14
   ADP + dCDP <=> ATP + dCMP  (nucleus)
   Genes: CMPK1

67. HMR_8460, EC 2.7.4.14
   CDP + dCDP <=> CTP + dCMP  (nucleus)
   Genes: CMPK1

68. HMR_8466, EC 2.7.4.14
   2 CDP <=> CMP + CTP  (nucleus)
   Genes: CMPK1

69. HMR_8462, EC 2.7.4.14
   dCDP + GDP <=> dCMP + GTP  (nucleus)
   Genes: CMPK1

70. HMR_8478, EC 2.7.1.74
   ADP + dCMP + H+ <=> ATP + deoxycytidine  (nucleus)
   Genes: DCK

71. HMR_8479, EC 2.7.1.74
   dCMP + H+ + UDP <=> deoxycytidine + UTP  (nucleus)
   Genes: DCK

72. HMR_7884, EC 2.7.4.6
   ADP + UTP <=> ATP + UDP  (nucleus)
   Genes: NME1-NME2 or NME1 or NME2

73. HMR_8468, EC 2.7.4.14
   CDP + UDP <=> CMP + UTP  (nucleus)
   Genes: CMPK1

74. HMR_8472, EC 2.7.4.14
   CDP + dCDP <=> CMP + dCTP  (nucleus)
   Genes: CMPK1

75. HMR_7876, EC 2.7.4.14
   ADP + UDP <=> ATP + UMP  (nucleus)
   Genes: CMPK1

76. HMR_8458, EC 2.7.4.14
   ADP + CDP <=> ATP + CMP  (nucleus)
   Genes: CMPK1

77. HMR_8464, EC 2.7.4.14
   CDP + GDP <=> CMP + GTP  (nucleus)
   Genes: CMPK1

78. HMR_7875, EC 2.7.4.14
   ADP + UDP <=> ATP + UMP  (mitochondria)
   Genes: CMPK2

79. HMR_7717
   H2O + UMP => Pi + uridine  (mitochondria)
   Genes: NT5C2 or NT5C3A or NT5C or NT5E or NT5C3B or NT5M

80. HMR_7878, EC 2.7.4.6
   ADP + dITP <=> ATP + dIDP  (cytosol)
   Genes: NME1-NME2 or NME3 or NME4 or NME5 or NME7 or NME6 or NME1 or NME2

81. HMR_7879, EC 3.6.1.19
   dITP + H2O => dIMP + H+ + PPi  (cytosol)
   Genes: ITPA

82. HMR_7880, EC 3.1.3.-
   dIMP + H2O => deoxyinosine + Pi  (cytosol)
   Genes: NT5C

83. HMR_7881, EC 2.7.4.6
   ADP + dITP <=> ATP + dIDP  (nucleus)
   Genes: NME1-NME2 or NME1 or NME2

84. HMR_7882, EC 2.7.4.6
   ADP + GTP <=> ATP + GDP  (nucleus)
   Genes: NME1-NME2 or NME1 or NME2

85. HMR_7883, EC 2.7.4.6
   ADP + UTP <=> ATP + UDP  (mitochondria)
   Genes: NME1-NME2 or NME3 or NME4 or NME5 or NME7 or AK9 or NME6 or NME1 or NME2

86. HMR_7886, EC 2.7.4.6
   ADP + dTTP <=> ATP + dTDP  (mitochondria)
   Genes: NME1-NME2 or NME3 or NME4 or NME5 or NME7 or AK9 or NME6 or NME1 or NME2

87. HMR_7887, EC 2.7.4.6
   ADP + dTTP <=> ATP + dTDP  (nucleus)
   Genes: NME1-NME2 or NME1 or NME2

88. HMR_7889, EC 2.7.4.6
   ADP + dUTP <=> ATP + dUDP  (nucleus)
   Genes: NME1-NME2 or NME1 or NME2

89. HMR_7890, EC 2.7.4.6
   ADP + dCTP <=> ATP + dCDP  (mitochondria)
   Genes: NME1-NME2 or NME3 or NME4 or NME5 or NME7 or AK9 or NME6 or NME1 or NME2

90. HMR_7893, EC 2.7.4.6
   ADP + ITP <=> ATP + IDP  (nucleus)
   Genes: NME1-NME2 or NME1 or NME2

91. HMR_8083, EC 3.1.4.35
   cGMP + H2O => GMP + H+  (nucleus)
   Genes: PDE4A or PDE8A or ENSG00000112541 or PDE4D or IL18BP or PDE5A or PDE3B or PDE1C or PDE6D or PDE7B or PDE4B or PDE6G or PDE7A

92. HMR_8085, EC 3.1.4.17
   cGMP + H2O => GMP + H+  (Golgi apparatus)
   Genes: PDE4A or PDE8A or ENSG00000112541 or PDE4D or IL18BP or PDE5A or PDE3B or PDE1C or PDE6D or PDE7B or PDE4B or PDE6G or PDE7A

93. HMR_8087, EC 3.1.4.17
   cAMP + H2O => AMP + H+  (Golgi apparatus)
   Genes: PDE4A or PDE8A or ENSG00000112541 or PDE4D or IL18BP or PDE5A or PDE3B or PDE1C or PDE6D or PDE7B or PDE4B or PDE6G or PDE7A

94. HMR_8443, EC 3.6.1.13
   ADP-glucose + H2O => AMP + glucose-1-phosphate + 2 H+  (cytosol)
   Genes: NUDT5 or ADPRM or NUDT9

95. HMR_8444, EC 3.6.1.13
   ADP-mannose + H2O => AMP + 2 H+ + mannose-1-phosphate  (cytosol)
   Genes: NUDT5 or ADPRM or NUDT9

96. HMR_8445
   ATP + cytidine => ADP + CMP + H+  (mitochondria)
   Genes: UCK1 or UCK2 or UCKL1

97. HMR_8473, EC 3.5.4.4
   deoxyadenosine + H2O => deoxyinosine + NH3  (extracellular)
   Genes: ADA

98. HMR_8474, EC 3.6.1.5, 3.6.1.6, 3.6.1.42
   ATP + 2 H2O => AMP + 2 H+ + 2 Pi  (extracellular)
   Genes: ENTPD1 or CANT1 or ENTPD5 or ENTPD4 or ENTPD6

99. HMR_8477
   ADP + dCMP + H+ <=> ATP + deoxycytidine  (mitochondria)
   Genes: DCK

100. HMR_8482, EC 1.8.1.9
   H+ + NADPH + oxidized thioredoxin => NADP+ + thioredoxin  (mitochondria)
   Genes: TXNRD2 or TXNRD3 or TXNRD1

101. HMR_8483, EC 3.6.1.23
   dUTP + H2O => dUMP + H+ + PPi  (nucleus)
   Genes: DUT

102. HMR_8485, EC 3.6.1.6
   H2O + UDP => H+ + Pi + UMP  (Golgi apparatus)
   Genes: CANT1 or ENTPD4 or ENTPD6

103. HMR_8486, EC 2.4.2.1
   adenosine + Pi <=> adenine + ribose-1-phosphate  (cytosol)
   Genes: PNP

104. HMR_8487, EC 3.1.3.5
   H2O + UMP => Pi + uridine  (extracellular)
   Genes: NT5C3A or NT5E

105. HMR_8488, EC 3.6.1.19
   H2O + XTP => H+ + PPi + xanthosine-5-phosphate  (cytosol)
   Genes: ITPA

106. HMR_8489, EC 3.6.1.19
   H2O + ITP => H+ + IMP + PPi  (cytosol)
   Genes: ITPA

107. HMR_4640, EC 2.7.4.4, 2.7.4.9
   ATP + dUMP => ADP + dUDP  (mitochondria)
   Genes: DTYMK
   Evidence: PMID 13363863

108. HMR_6625, EC 2.7.1.21
   ATP + deoxyuridine => ADP + dUMP + H+  (mitochondria)
   Genes: TK2

109. HMR_6626, EC 3.1.3.-
   dUMP + H2O => deoxyuridine + Pi  (mitochondria)
   Genes: NT5C or NT5M

Genes: DUT, ITPA, CMPK1, DTYMK, ENTPD1, TK1, ADK, DCK, DNM2, DNM1L, EEF1A2, DNM1, EFL1, EEF1A1, GFM2, EEF2, GFM1, CANT1, TUFM, ENTPD5, ENTPD4, ENTPD6, UCK1, UCK2, UCKL1, PAPSS1, PAPSS2, TK2, DCTD, DCTPP1, DGUOK, ADA, UPP1, GART, NT5C, NT5M, POLE4, POLE3, POLD1, POLD3, POLD2, POLD4, POLA2, POLA1, POLE2, POLE, REV3L, POLQ, POLB, POLI, RFC5, TENT4A, POLK, POLM, MYBBP1A, POLG, POLL, POLH, POLG2, POLR3G, POLR3GL, PAPOLA, PAPOLG, TENT2, TUT7, TUT4, TUT1, POLR2J, POLR3B, POLR2B, POLR3E, POLR1H, POLR1A, POLR2E, POLRMT, POLR2F, POLR3H, POLR2C, POLR2I, MTPAP, POLR1B, POLR3F, POLR1E, POLR2D, POLR2K, POLR3A, POLR3K, POLR2H, POLR2G, POLR3D, POLR1C, POLR2L, ENSG00000181222, POLR3C, ENSG00000186184, RAD1, RAD9A, ENSG00000164053, TREX2, TREX1, NT5C2, NT5C3A, NT5E, NT5C3B, AK3, CMPK2, NME1-NME2, NME3, NME4, NME5, NME7, NME6, NME1, NME2, AK9, PDE4A, PDE8A, ENSG00000112541, PDE4D, IL18BP, PDE5A, PDE3B, PDE1C, PDE6D, PDE7B, PDE4B, PDE6G, PDE7A, NUDT5, ADPRM, NUDT9, TXNRD2, TXNRD3, TXNRD1, PNP